Porphyrin and chlorophyll metabolism in an organism or community that the file does not name
Subsystem of MethanothrixSoehngeniiGP6.mdl (vicru93/Community-scale-metabolic-modelling-in-AD), a genome-scale metabolic model of an organism or community that the file does not name. It holds 30 reactions and 54 genes.
The model file names no subsystems; reactions are grouped by the subsystem or pathway that their identifiers have in BiGG, VMH, KEGG or MetaCyc, so a group may be only a fragment of its pathway.

- 2 5-Aminolevulinate -> 2 H2O + H+ + Porphobilinogen in the cytosol. 5-aminolevulinate hydro-lyase (adding 5-aminolevulinate and cyclizing; porphobilinogen-forming) (EC 4.2.1.24), encoded by MethanothrixSoehngeniiGP6.CDS.1442_mRNA and MethanothrixSoehngeniiGP6.CDS.1442.
- H2O + 4 Porphobilinogen -> 4 NH3 + Hydroxymethylbilane in the cytosol. porphobilinogen:(4-[2-carboxyethyl]-3-[carboxymethyl]pyrrol-2-yl)methyltransferase (hydrolysing) (EC 4.3.1.8, 2.5.1.61), encoded by MethanothrixSoehngeniiGP6.CDS.871_mRNA and MethanothrixSoehngeniiGP6.CDS.871.
- Hydroxymethylbilane <-> H2O + UroporphyrinogenIII in the cytosol. Hydroxymethylbilane hydro-lyase(cyclizing) (EC 4.2.1.75), encoded by MethanothrixSoehngeniiGP6.CDS.872.
- H+ + L-Threonine phosphate -> CO2 + (R)-1-Aminopropan-2-yl phosphate in the cytosol. L-threonine-O-3-phosphate carboxy-lyase (EC 4.1.1.81), encoded by MethanothrixSoehngeniiGP6.CDS.1282 and MethanothrixSoehngeniiGP6.CDS.1282_mRNA.
- ATP + (R)-1-Aminopropan-2-yl phosphate + Adenosylcobyric acid -> ADP + Phosphate + H+ + Adenosyl cobinamide phosphate in the cytosol. adenosylcobyric acid:(R)-1-aminopropan-2-yl phosphate ligase (EC 6.3.1.10), encoded by MethanothrixSoehngeniiGP6.CDS.1284_mRNA and MethanothrixSoehngeniiGP6.CDS.1284.
- GTP + Adenosyl cobinamide phosphate -> PPi + H+ + Adenosylcobinamide-GDP in the cytosol. Adenosyl cobinamide phosphate guanyltransferase (EC 2.7.7.62), no gene assigned.
- alpha-Ribazole + Adenosylcobinamide-GDP <-> H+ + GMP + Calomide in the cytosol. Adenosylcobalamin 5'-phosphate synthase (EC 2.7.8.26), encoded by MethanothrixSoehngeniiGP6.CDS.1656_mRNA and MethanothrixSoehngeniiGP6.CDS.1656.
- 5-Aminolevulinate <-> L-Glutamate1-semialdehyde in the cytosol. (S)-4-Amino-5-oxopentanoate 4,5-aminomutase (EC 5.4.3.8), encoded by MethanothrixSoehngeniiGP6.CDS.870 and MethanothrixSoehngeniiGP6.CDS.870_mRNA.
- 4 H2O + 4 ATP + 4 L-Glutamine + Adenosyl cobyrinate diamide -> 4 ADP + 4 Phosphate + 4 L-Glutamate + 4 H+ + Adenosylcobyric acid in the cytosol. adenosylcobyric acid synthase (glutamine-hydrolysing) (EC 6.3.5.10), encoded by MethanothrixSoehngeniiGP6.CDS.2498_mRNA and MethanothrixSoehngeniiGP6.CDS.2498.
- 1-Aminopropan-2-ol + Adenosylcobyric acid <-> H2O + Adenosyl cobinamide in the cytosol. adenosylcobinamide amidohydrolase (EC 3.5.1.90), encoded by MethanothrixSoehngeniiGP6.CDS.643 and MethanothrixSoehngeniiGP6.CDS.643_mRNA.
- ATP + Adenosyl cobinamide -> ADP + H+ + Adenosyl cobinamide phosphate in the cytosol. Adenosyl cobinamide kinase (EC 2.7.1.156), no gene assigned.
- ATP + 1-Aminopropan-2-ol + Adenosylcobyric acid -> ADP + Phosphate + H+ + Adenosyl cobinamide in the cytosol. adenosylcobyric acid:(R)-1-aminopropan-2-ol ligase (ADP-forming) (EC 6.3.1.10), encoded by MethanothrixSoehngeniiGP6.CDS.1284_mRNA and MethanothrixSoehngeniiGP6.CDS.1284.
- Co2+ + Sirohydrochlorin <-> 2 H+ + Cobalt-precorrin 2 in the cytosol. sirohydrochlorin cobalt-lyase (EC 4.99.1.3), encoded by MethanothrixSoehngeniiGP6.CDS.722 or (MethanothrixSoehngeniiGP6.CDS.1853 and MethanothrixSoehngeniiGP6.CDS.1853_mRNA).
- S-Adenosyl-L-methionine + Cobalt-precorrin 2 <-> S-Adenosyl-homocysteine + H+ + Cobalt-factor III in the cytosol. S-adenosyl-L-methionine:cobalt-factor-II C20-methyltransferase (EC 2.1.1.151), encoded by MethanothrixSoehngeniiGP6.CDS.1619 and MethanothrixSoehngeniiGP6.CDS.1619_mRNA.
- S-Adenosyl-L-methionine + Cobalt-precorrin 4 <-> S-Adenosyl-homocysteine + H+ + Cobalt-precorrin 5 in the cytosol. cobalt-precorrin-4 methyltransferase (EC 2.1.1.133), encoded by MethanothrixSoehngeniiGP6.CDS.1618_mRNA and MethanothrixSoehngeniiGP6.CDS.1618.
- S-Adenosyl-L-methionine + Cobalt-precorrin 5B <-> S-Adenosyl-homocysteine + H+ + Cobalt-precorrin 6 in the cytosol. S-adenosyl-L-methionine:cobalt-precorrin-5B (C1)-methyltransferase (EC 2.1.1.195), encoded by MethanothrixSoehngeniiGP6.CDS.1614 and MethanothrixSoehngeniiGP6.CDS.1614_mRNA.
- S-Adenosyl-L-methionine + Cobalt-precorrin 3 <-> S-Adenosyl-homocysteine + Cobalt-precorrin 4 in the cytosol. precorrin-3B C17-methyltransferase (EC 2.1.1.131), encoded by MethanothrixSoehngeniiGP6.CDS.1616 and MethanothrixSoehngeniiGP6.CDS.1616_mRNA.
- S-Adenosyl-L-methionine + Cobalt-precorrin 6B <-> S-Adenosyl-homocysteine + H+ + Cobalt-precorrin 7 in the cytosol. rxn07588 (EC 2.1.1.132, 2.1.1.-), encoded by MethanothrixSoehngeniiGP6.CDS.1620_mRNA and MethanothrixSoehngeniiGP6.CDS.1620.
- S-Adenosyl-L-methionine + Cobalt-precorrin 7 -> CO2 + S-Adenosyl-homocysteine + Cobalt-precorrin 8 in the cytosol. S-adenosyl-L-methionine:precorrin-7 C15-methyltransferase (C-12-decarboxylating) (EC 2.1.1.196), encoded by MethanothrixSoehngeniiGP6.CDS.1613_mRNA and MethanothrixSoehngeniiGP6.CDS.1613.
- 2 H+ + Cobalt-precorrin 8 <-> Cobyrinate in the cytosol. precorrin-8X methylmutase (EC 5.4.99.60, 5.4.1.2), encoded by MethanothrixSoehngeniiGP6.CDS.632_mRNA and MethanothrixSoehngeniiGP6.CDS.1615 and MethanothrixSoehngeniiGP6.CDS.632 and MethanothrixSoehngeniiGP6.CDS.1615_mRNA.
- 2 H2O + 2 ATP + 2 L-Glutamine + Cobyrinate -> 2 ADP + 2 Phosphate + 2 L-Glutamate + 2 H+ + Cob(II)yrinate diamide in the cytosol. cobyrinate:L-glutamine amido-ligase (ADP-forming) (EC 6.3.5.11), encoded by MethanothrixSoehngeniiGP6.CDS.2852 and MethanothrixSoehngeniiGP6.CDS.487_mRNA and MethanothrixSoehngeniiGP6.CDS.2852_mRNA and MethanothrixSoehngeniiGP6.CDS.487.
- H2O + ATP + Co2+ + Hydrogenobyrinate diamide <-> ADP + Phosphate + 5 H+ + Cob(II)yrinate diamide in the cytosol. hydrogenobyrinic-acid-a,c-diamide:cobalt cobalt-ligase (ADP-forming) (EC 6.6.1.2), encoded by MethanothrixSoehngeniiGP6.CDS.645_mRNA and MethanothrixSoehngeniiGP6.CDS.2115_mRNA and MethanothrixSoehngeniiGP6.CDS.645 and MethanothrixSoehngeniiGP6.CDS.638 and MethanothrixSoehngeniiGP6.CDS.2115 and MethanothrixSoehngeniiGP6.CDS.638_mRNA.
- S-Adenosyl-L-methionine + Cobalt-precorrin 7 -> S-Adenosyl-homocysteine + H+ + Cobalt-precorrin 8 in the cytosol. S-adenosyl-L-methionine:cobalt-precorrin-7 C5-methyltransferase (EC 2.1.1.289), encoded by MethanothrixSoehngeniiGP6.CDS.1613_mRNA and MethanothrixSoehngeniiGP6.CDS.1613.
- H2O + Cobalt-precorrin 5 <-> Acetaldehyde + Cobalt-precorrin 5B in the cytosol. cobalt-precorrin 5A acylhydrolase (EC 3.7.1.12), encoded by MethanothrixSoehngeniiGP6.CDS.1617_mRNA and MethanothrixSoehngeniiGP6.CDS.1617.
- Nicotinate ribonucleotide + Dimethylbenzimidazole <-> H+ + Niacin + alpha-Ribazole 5'-phosphate in the cytosol. Nicotinate-nucleotide:dimethylbenzimidazole phospho-D-ribosyltransferase (EC 2.4.2.21), encoded by MethanothrixSoehngeniiGP6.CDS.550_mRNA and MethanothrixSoehngeniiGP6.CDS.550.
- H2O + alpha-Ribazole 5'-phosphate -> Phosphate + alpha-Ribazole in the cytosol. alpha-ribazole 5-phosphate phosphatase (EC 3.1.3.73), no gene assigned.
- ATP + H+ + Cobinamide -> Triphosphate + Adenosyl cobinamide in the cytosol. ATP:cobinamide Cobeta-adenosyltransferase (EC 2.5.1.17), no gene assigned.
- H2O + Mg-Protoporphyrin IX 13-monomethyl ester + A <-> 13(1)-Hydroxy-Mg-protoporphyrin IX 13-monomethyl ester + AH2 in the cytosol. rxn11665, encoded by MethanothrixSoehngeniiGP6.CDS.695 and MethanothrixSoehngeniiGP6.CDS.694_mRNA and MethanothrixSoehngeniiGP6.CDS.695_mRNA and MethanothrixSoehngeniiGP6.CDS.694.
- 13(1)-Hydroxy-Mg-protoporphyrin IX 13-monomethyl ester + A <-> 13(1)-Oxo-Mg-protoporphyrin IX 13-monomethyl ester + AH2 in the cytosol. rxn11666, encoded by MethanothrixSoehngeniiGP6.CDS.695 and MethanothrixSoehngeniiGP6.CDS.694_mRNA and MethanothrixSoehngeniiGP6.CDS.695_mRNA and MethanothrixSoehngeniiGP6.CDS.694.
- Divinylprotochlorophyllide + AH2 -> 13(1)-Oxo-Mg-protoporphyrin IX 13-monomethyl ester + A in the cytosol. rxn11667, encoded by MethanothrixSoehngeniiGP6.CDS.695 and MethanothrixSoehngeniiGP6.CDS.694_mRNA and MethanothrixSoehngeniiGP6.CDS.695_mRNA and MethanothrixSoehngeniiGP6.CDS.694.

Genes: MethanothrixSoehngeniiGP6.CDS.1618_mRNA, MethanothrixSoehngeniiGP6.CDS.1618, MethanothrixSoehngeniiGP6.CDS.1284_mRNA, MethanothrixSoehngeniiGP6.CDS.1284, MethanothrixSoehngeniiGP6.CDS.871_mRNA, MethanothrixSoehngeniiGP6.CDS.871, MethanothrixSoehngeniiGP6.CDS.872, MethanothrixSoehngeniiGP6.CDS.1442_mRNA, MethanothrixSoehngeniiGP6.CDS.1442, MethanothrixSoehngeniiGP6.CDS.1282, MethanothrixSoehngeniiGP6.CDS.1282_mRNA, MethanothrixSoehngeniiGP6.CDS.870, MethanothrixSoehngeniiGP6.CDS.870_mRNA, MethanothrixSoehngeniiGP6.CDS.2498_mRNA, MethanothrixSoehngeniiGP6.CDS.2498, MethanothrixSoehngeniiGP6.CDS.632_mRNA, MethanothrixSoehngeniiGP6.CDS.1615, MethanothrixSoehngeniiGP6.CDS.632, MethanothrixSoehngeniiGP6.CDS.1615_mRNA, MethanothrixSoehngeniiGP6.CDS.1617_mRNA, MethanothrixSoehngeniiGP6.CDS.1617, MethanothrixSoehngeniiGP6.CDS.722, MethanothrixSoehngeniiGP6.CDS.1853, MethanothrixSoehngeniiGP6.CDS.1853_mRNA, MethanothrixSoehngeniiGP6.CDS.1614, MethanothrixSoehngeniiGP6.CDS.1614_mRNA, MethanothrixSoehngeniiGP6.CDS.1656_mRNA, MethanothrixSoehngeniiGP6.CDS.1656, MethanothrixSoehngeniiGP6.CDS.643, MethanothrixSoehngeniiGP6.CDS.643_mRNA, MethanothrixSoehngeniiGP6.CDS.2852, MethanothrixSoehngeniiGP6.CDS.487_mRNA, MethanothrixSoehngeniiGP6.CDS.2852_mRNA, MethanothrixSoehngeniiGP6.CDS.487, MethanothrixSoehngeniiGP6.CDS.550_mRNA, MethanothrixSoehngeniiGP6.CDS.550, MethanothrixSoehngeniiGP6.CDS.1616, MethanothrixSoehngeniiGP6.CDS.1616_mRNA, MethanothrixSoehngeniiGP6.CDS.1613_mRNA, MethanothrixSoehngeniiGP6.CDS.1613, MethanothrixSoehngeniiGP6.CDS.1620_mRNA, MethanothrixSoehngeniiGP6.CDS.1620, MethanothrixSoehngeniiGP6.CDS.645_mRNA, MethanothrixSoehngeniiGP6.CDS.2115_mRNA, MethanothrixSoehngeniiGP6.CDS.645, MethanothrixSoehngeniiGP6.CDS.638, MethanothrixSoehngeniiGP6.CDS.2115, MethanothrixSoehngeniiGP6.CDS.638_mRNA, MethanothrixSoehngeniiGP6.CDS.1619, MethanothrixSoehngeniiGP6.CDS.1619_mRNA, MethanothrixSoehngeniiGP6.CDS.695, MethanothrixSoehngeniiGP6.CDS.694_mRNA, MethanothrixSoehngeniiGP6.CDS.695_mRNA, MethanothrixSoehngeniiGP6.CDS.694